Transport in an organism or community that the file does not name
Subsystem of JX_bin_39_pep (JianfengLiu1/Biohydrogen_GEMs_iMeta), a genome-scale metabolic model of an organism or community that the file does not name. It holds 74 reactions and 28 genes.
The model file names no subsystems; reactions are grouped by the subsystem or pathway that their identifiers have in BiGG, VMH, KEGG or MetaCyc, so a group may be only a fragment of its pathway.

1. 3 methylbutanoic acid transport H symport (3MBAt6)
   3 methylbutanoic acid [cytosol] + H+ [cytosol] ⇌ 3 methylbutanoic acid [extracellular space] + H+ [extracellular space]

2. 6 Phospho D gluconate transport inout via proton symport (6PGCt6)
   6-Phospho-D-gluconate [extracellular space] + H+ [extracellular space] ⇌ 6-Phospho-D-gluconate [cytosol] + H+ [cytosol]
   MetaNetX MNXR95102

3. N-Acetyl-D-glucosamine 1-phosphate transport (transport mechanism unknown - evidence from biolog data) (ACGAM1P_Et)
   N-Acetyl-D-glucosamine 1-phosphate [extracellular space] ⇌ N-Acetyl-D-glucosamine 1-phosphate [cytosol]

4. N-Acetyl-D-glucosamine transport via PEP:Pyr PTS (ACGApts)
   N-Acetyl-D-glucosamine [extracellular space] + Phosphoenolpyruvate [cytosol] → N-Acetyl-D-glucosamine 6-phosphate [cytosol] + Pyruvate [cytosol]
   MetaNetX MNXR95253

5. Galactose transport via PTS (GALpts)
   D-Galactose [extracellular space] + Phosphoenolpyruvate [cytosol] ⇌ D-Galactose 6-phosphate [cytosol] + Pyruvate [cytosol]

6. Acetate reversible transport via proton symport (ACt2r_1)
   Acetate [cytosol] + H+ [extracellular space] → Acetate [extracellular space] + H+ [cytosol]

7. L-alanine transport via ABC system (ALAabc)
   L-Alanine [extracellular space] + ATP [cytosol] + H2O [cytosol] → ADP [cytosol] + L-Alanine [cytosol] + H+ [cytosol] + Phosphate [cytosol]
   Genes: JX_bin_39_GM000825 or JX_bin_39_GM000826
   MetaNetX MNXR95703

8. AMP transport inout via proton symport (AMPt6)
   AMP [extracellular space] + H+ [extracellular space] → AMP [cytosol] + H+ [cytosol]
   MetaNetX MNXR95831

9. L arginine phosphate transport inout via proton symport (ARGPt6)
   L Arginine phosphate [extracellular space] + H+ [extracellular space] ⇌ L Arginine phosphate [cytosol] + H+ [cytosol]
   MetaNetX MNXR95947

10. L asparagine reversible transport via proton symport (ASNt2r)
   L-Asparagine [extracellular space] + H+ [extracellular space] → L-Asparagine [cytosol] + H+ [cytosol]
   MetaNetX MNXR96066

11. L-aspartate transport via ABC system (ASPabc), EC 3.6.3.21
   L-Aspartate [extracellular space] + ATP [cytosol] + H2O [cytosol] → ADP [cytosol] + L-Aspartate [cytosol] + H+ [cytosol] + Phosphate [cytosol]
   Genes: JX_bin_39_GM000825 or JX_bin_39_GM000826
   Rhea 29039, 29040; MetaNetX MNXR96103

12. Benzaldehyde transport (BZALt)
   Benzaldehyde [cytosol] ⇌ Benzaldehyde [extracellular space]

13. Calcium efflux  via ABC system (CA2abc1), EC 3.6.3.8
   ATP [cytosol] + Calcium [cytosol] + H2O [cytosol] → ADP [cytosol] + Calcium [extracellular space] + H+ [cytosol] + Phosphate [cytosol]
   Genes: JX_bin_39_GM000269
   Rhea 18105, 18106; MetaNetX MNXR96435

14. Cadmium transport out via ABC system (CD2abc1), EC 3.6.3.3, 3.6.3.46
   ATP [cytosol] + Cadmium [cytosol] + H2O [cytosol] → ADP [cytosol] + Cadmium [extracellular space] + H+ [cytosol] + Phosphate [cytosol]
   Genes: JX_bin_39_GM000118
   Rhea 12132, 12133; MetaNetX MNXR96495

15. Cellobiose transport (transport mechanism unknown - evidence from biolog data) (CELLB_Et)
   Cellobiose [extracellular space] ⇌ Cellobiose [cytosol]

16. Methanethiol diffusion (CH4St)
   Methanethiol [extracellular space] ⇌ Methanethiol [cytosol]
   MetaNetX MNXR96663

17. Choline transport via ABC system (CHLabc)
   ATP [cytosol] + Choline [extracellular space] + H2O [cytosol] → ADP [cytosol] + Choline [cytosol] + H+ [cytosol] + Phosphate [cytosol]
   Genes: JX_bin_39_GM000041 or JX_bin_39_GM000163
   Rhea 38715, 38716; MetaNetX MNXR96691

18. COAt
   Coenzyme A [extracellular space] ⇌ Coenzyme A [cytosol]
   MetaNetX MNXR96815

19. Chromate transport out via proton antiport (CRO4t3)
   Chromate [cytosol] + H+ [extracellular space] → Chromate [extracellular space] + H+ [cytosol]
   MetaNetX MNXR96913

20. L-cysteine transport via ABC system (CYSabc), EC 3.6.3.21
   ATP [cytosol] + L-Cysteine [extracellular space] + H2O [cytosol] → ADP [cytosol] + L-Cysteine [cytosol] + H+ [cytosol] + Phosphate [cytosol]
   Genes: JX_bin_39_GM000825 or JX_bin_39_GM000826
   Rhea 29783, 29784; MetaNetX MNXR97025

21. Major Facilitator(MFS) TCDB:2.A.1.14.6 (Clt)
   Chloride [extracellular space] ⇌ Chloride [cytosol]
   Genes: JX_bin_39_GM000479
   Rhea 29823, 29824; MetaNetX MNXR96797

22. Diacetyl diffusion (DIACTt)
   Diacetyl [cytosol] ⇌ Diacetyl [extracellular space]

23. 5-Deoxy-D-ribose transport by diffusion (DRIBtex_1)
   5'-deoxyribose [cytosol] → 5'-deoxyribose [extracellular space]

24. S-methyl-5-thio-D-ribose 1-phosphate transport via diffusion (DRU1Ptex)
   5-Methylthio-5-deoxy-D-ribulose 1-phosphate [cytosol] → 5-Methylthio-5-deoxy-D-ribulose 1-phosphate [extracellular space]

25. DTMP transport inout via proton symport (DTMPt6)
   DTMP [extracellular space] + H+ [extracellular space] → DTMP [cytosol] + H+ [cytosol]
   MetaNetX MNXR97805

26. Iron (II) transport via ABC system (FE2abc)
   ATP [cytosol] + Fe2+ [extracellular space] + H2O [cytosol] → ADP [cytosol] + Fe2+ [cytosol] + H+ [cytosol] + Phosphate [cytosol]
   Genes: JX_bin_39_GM000390
   MetaNetX MNXR99504

27. Iron (III) transport via ABC system (FE3abc), EC 3.6.3.30
   ATP [cytosol] + Iron (Fe3+) [extracellular space] + H2O [cytosol] → ADP [cytosol] + Iron (Fe3+) [cytosol] + H+ [cytosol] + Phosphate [cytosol]
   Genes: JX_bin_39_GM000645
   Rhea 12332, 12333; MetaNetX MNXR99525

28. FEexchange
   Iron (Fe3+) [extracellular space] ⇌ Iron (Fe3+) [cytosol]

29. L-glutamine transport via ABC system (GLNabc), EC 3.6.3.21
   ATP [cytosol] + L-Glutamine [extracellular space] + H2O [cytosol] → ADP [cytosol] + L-Glutamine [cytosol] + H+ [cytosol] + Phosphate [cytosol]
   Genes: JX_bin_39_GM000825 or JX_bin_39_GM000826 or (JX_bin_39_GM000825 and JX_bin_39_GM000826)
   Rhea 29895, 29896; MetaNetX MNXR100258

30. L-glutamate transport via ABC system (GLUabc), EC 3.6.3.21
   ATP [cytosol] + L-Glutamate [extracellular space] + H2O [cytosol] → ADP [cytosol] + L-Glutamate [cytosol] + H+ [cytosol] + Phosphate [cytosol]
   Genes: JX_bin_39_GM000825 or JX_bin_39_GM000826
   Rhea 29035, 29036; MetaNetX MNXR100299

31. Glycine betaine transport via ABC system (GLYBabc)
   ATP [cytosol] + Glycine betaine [extracellular space] + H2O [cytosol] → ADP [cytosol] + Glycine betaine [cytosol] + H+ [cytosol] + Phosphate [cytosol]
   Genes: JX_bin_39_GM000041 or JX_bin_39_GM000544 or (JX_bin_39_GM000543 and JX_bin_39_GM000544)
   Rhea 32783, 32784; MetaNetX MNXR100314

32. GMP transport inout via proton symport (GMPt6)
   GMP [extracellular space] + H+ [extracellular space] → GMP [cytosol] + H+ [cytosol]
   MetaNetX MNXR100385

33. Glutathione transport (GTHRDt2_1)
   ATP [cytosol] + Reduced glutathione [extracellular space] + H2O [cytosol] → ADP [cytosol] + Reduced glutathione [cytosol] + H+ [cytosol] + Phosphate [cytosol]
   Genes: JX_bin_39_GM000825

34. L-histidine transport via ABC system (HISabc), EC 3.6.3.21
   ATP [cytosol] + H2O [cytosol] + L-Histidine [extracellular space] → ADP [cytosol] + H+ [cytosol] + L-Histidine [cytosol] + Phosphate [cytosol]
   Genes: JX_bin_39_GM000825 or JX_bin_39_GM000826
   Rhea 29891, 29892; MetaNetX MNXR100644

35. L-isoleucine transport via ABC system (ILEabc)
   ATP [cytosol] + H2O [cytosol] + L-Isoleucine [extracellular space] → ADP [cytosol] + H+ [cytosol] + L-Isoleucine [cytosol] + Phosphate [cytosol]
   Genes: JX_bin_39_GM000825 or JX_bin_39_GM000826
   Rhea 29819, 29820; MetaNetX MNXR100821

36. L isoleucine reversible transport via proton symport (ILEt2r)
   H+ [extracellular space] + L-Isoleucine [extracellular space] → H+ [cytosol] + L-Isoleucine [cytosol]
   Genes: JX_bin_39_GM000475 and JX_bin_39_GM000476
   MetaNetX MNXR100822

37. Myo-Inositol transport (transport mechanism unknown - evidence from biolog data) (INOST_Et)
   Myo-Inositol [extracellular space] ⇌ Myo-Inositol [cytosol]

38. Inositol transport in via ABC transport (INSTabc)
   ATP [cytosol] + H2O [cytosol] + Myo-Inositol [extracellular space] → ADP [cytosol] + H+ [cytosol] + Myo-Inositol [cytosol] + Phosphate [cytosol]
   Genes: JX_bin_39_GM000041
   MetaNetX MNXR100846

39. L-leucine transport via ABC system (LEUabc)
   ATP [cytosol] + H2O [cytosol] + L-Leucine [extracellular space] → ADP [cytosol] + H+ [cytosol] + L-Leucine [cytosol] + Phosphate [cytosol]
   Genes: JX_bin_39_GM000825 or JX_bin_39_GM000826
   Rhea 29807, 29808; MetaNetX MNXR101054

40. L leucine reversible transport via proton symport (LEUt2r)
   H+ [extracellular space] + L-Leucine [extracellular space] → H+ [cytosol] + L-Leucine [cytosol]
   Genes: JX_bin_39_GM000475 and JX_bin_39_GM000476
   MetaNetX MNXR101055

41. Lipoate transport via proton symport (LIPOPBt)
   H+ [extracellular space] + Lipoate [extracellular space] → H+ [cytosol] + Lipoate [cytosol]
   Genes: JX_bin_39_GM000326

42. D-methionine transport via ABC system (METDabc)
   ATP [cytosol] + H2O [cytosol] + D-Methionine [extracellular space] → ADP [cytosol] + H+ [cytosol] + D-Methionine [cytosol] + Phosphate [cytosol]
   Genes: JX_bin_39_GM000041
   Rhea 29767, 29768; MetaNetX MNXR101472

43. L methionine R oxide transport via ABC system (METSRabc)
   ATP [cytosol] + H2O [cytosol] + L methionine R oxide [extracellular space] → ADP [cytosol] + H+ [cytosol] + L methionine R oxide [cytosol] + Phosphate [cytosol]
   Genes: JX_bin_39_GM000041
   MetaNetX MNXR101487

44. L methionine S oxide transport via ABC system (METSabc)
   ATP [cytosol] + H2O [cytosol] + L Methionine S oxide [extracellular space] → ADP [cytosol] + H+ [cytosol] + L Methionine S oxide [cytosol] + Phosphate [cytosol]
   Genes: JX_bin_39_GM000041
   MetaNetX MNXR101482

45. L-methionine transport via ABC system (METabc)
   ATP [cytosol] + H2O [cytosol] + L-Methionine [extracellular space] → ADP [cytosol] + H+ [cytosol] + L-Methionine [cytosol] + Phosphate [cytosol]
   Genes: JX_bin_39_GM000041 or JX_bin_39_GM000825 or JX_bin_39_GM000826
   Rhea 29779, 29780; MetaNetX MNXR101489

46. Manganese transport via ABC system (MNabc), EC 3.6.3.35
   ATP [cytosol] + H2O [cytosol] + Manganese [extracellular space] → ADP [cytosol] + H+ [cytosol] + Manganese [cytosol] + Phosphate [cytosol]
   Genes: JX_bin_39_GM000993
   Rhea 17365, 17366; MetaNetX MNXR101680

47. Molybdate transport via ABC system (MOBDabc), EC 3.6.3.29
   ATP [cytosol] + H2O [cytosol] + Molybdate [extracellular space] → ADP [cytosol] + H+ [cytosol] + Molybdate [cytosol] + Phosphate [cytosol]
   Genes: JX_bin_39_GM000163
   Rhea 22020, 22021; MetaNetX MNXR101689

48. Sodium proton antiporter (H:NA is 2) (NAt3_2)
   2 H+ [extracellular space] + Sodium [cytosol] → 2 H+ [cytosol] + Sodium [extracellular space]
   Genes: JX_bin_39_GM001065 or JX_bin_39_GM001067
   Rhea 29251, 29252; MetaNetX MNXR101915

49. PIMEtr
   Pimelate [extracellular space] → Pimelate [cytosol]
   MetaNetX MNXR102846

50. Inorganic diphosphatase (sodium translocation) (PPANA)
   H2O [cytosol] + Sodium [cytosol] + Diphosphate [cytosol] → H+ [cytosol] + Sodium [extracellular space] + 2 Phosphate [cytosol]
   Genes: JX_bin_39_GM001005
   MetaNetX MNXR103072

51. L-proline transport via ABC system (PROabc)
   ATP [cytosol] + H2O [cytosol] + L-Proline [extracellular space] → ADP [cytosol] + H+ [cytosol] + Phosphate [cytosol] + L-Proline [cytosol]
   Genes: JX_bin_39_GM000544 or JX_bin_39_GM000825 or JX_bin_39_GM000826 or (JX_bin_39_GM000543 and JX_bin_39_GM000544)
   Rhea 29815, 29816; MetaNetX MNXR103210

52. O Phospho L serine transport in via proton symport (PSER_Lt6)
   H+ [extracellular space] + O-Phospho-L-serine [extracellular space] → H+ [cytosol] + O-Phospho-L-serine [cytosol]
   MetaNetX MNXR103245

53. Putrescine transport via ABC system (PTRCabc), EC 3.6.3.31
   ATP [cytosol] + H2O [cytosol] + Putrescine [extracellular space] → ADP [cytosol] + H+ [cytosol] + Phosphate [cytosol] + Putrescine [cytosol]
   Genes: JX_bin_39_GM000041 or JX_bin_39_GM000163
   Rhea 29995, 29996; MetaNetX MNXR103338

54. Quinate transport (transport mechanism unknown - evidence from biolog data) (QUIN_Et)
   Quinate [extracellular space] ⇌ Quinate [cytosol]

55. Sulfate transport via ABC system (SULabc), EC 3.6.3.25
   ATP [cytosol] + H2O [cytosol] + Sulfate [extracellular space] → ADP [cytosol] + H+ [cytosol] + Phosphate [cytosol] + Sulfate [cytosol]
   Genes: JX_bin_39_GM000163
   Rhea 10192, 10193; MetaNetX MNXR104655

56. Sulfur diffusion (St)
   Sulfur [extracellular space] ⇌ Sulfur [cytosol]
   Genes: none (spontaneous)
   MetaNetX MNXR138845

57. Thiamine transport via ABC system (THMabc)
   ATP [cytosol] + H2O [cytosol] + Thiamin [extracellular space] → ADP [cytosol] + H+ [cytosol] + Phosphate [cytosol] + Thiamin [cytosol]
   MetaNetX MNXR138862

58. L threonine reversible transport via proton symport (THRt2r)
   H+ [extracellular space] + L-Threonine [extracellular space] → H+ [cytosol] + L-Threonine [cytosol]
   Rhea 28883, 28884; MetaNetX MNXR104850

59. Thiosulfate transport via ABC system (TSULabc), EC 3.6.3.25
   ATP [cytosol] + H2O [cytosol] + Thiosulfate [extracellular space] → ADP [cytosol] + H+ [cytosol] + Phosphate [cytosol] + Thiosulfate [cytosol]
   Genes: JX_bin_39_GM000163
   Rhea 29871, 29872; MetaNetX MNXR104964

60. Trithionate transport (TTONtex)
   Trithionate [extracellular space] → Trithionate [periplasm]
   MetaNetX MNXR104975

61. UMP transport in via proton symport (UMPt6)
   H+ [extracellular space] + UMP [extracellular space] → H+ [cytosol] + UMP [cytosol]
   MetaNetX MNXR105126

62. L-valine transport via ABC system (VALabc)
   ATP [cytosol] + H2O [cytosol] + L-Valine [extracellular space] → ADP [cytosol] + H+ [cytosol] + Phosphate [cytosol] + L-Valine [cytosol]
   Genes: JX_bin_39_GM000825 or JX_bin_39_GM000826
   Rhea 29803, 29804; MetaNetX MNXR105187

63. L valine reversible transport via proton symport (VALt2r)
   H+ [extracellular space] + L-Valine [extracellular space] → H+ [cytosol] + L-Valine [cytosol]
   Genes: JX_bin_39_GM000475 and JX_bin_39_GM000476
   MetaNetX MNXR105188

64. Zinc transport via ABC system (ZNabc), EC 3.6.3.5
   ATP [cytosol] + H2O [cytosol] + Zinc [extracellular space] → ADP [cytosol] + H+ [cytosol] + Phosphate [cytosol] + Zinc [cytosol]
   Genes: JX_bin_39_GM000118 or JX_bin_39_GM000471 or JX_bin_39_GM000472 or JX_bin_39_GM000473 or (JX_bin_39_GM000471 and JX_bin_39_GM000473)
   Rhea 29795, 29796; MetaNetX MNXR105281

65. ADD_xyl
   Diphosphate [extracellular space] + H+ [extracellular space] → Diphosphate [cytosol] + H+ [cytosol]

66. PIexchange
   Phosphate [extracellular space] ⇌ Phosphate [cytosol]

67. Acetoin transport via ABC system (ACTNabc)
   R Acetoin [extracellular space] + ATP [cytosol] + H2O [cytosol] → R Acetoin [cytosol] + ADP [cytosol] + H+ [cytosol] + Phosphate [cytosol]
   Genes: JX_bin_39_GM000368
   MetaNetX MNXR95424

68. Acetoin efflux  via ABC system (ACTNabc1)
   R Acetoin [cytosol] + ATP [cytosol] + H2O [cytosol] → R Acetoin [extracellular space] + ADP [cytosol] + H+ [cytosol] + Phosphate [cytosol]
   Genes: JX_bin_39_GM000368
   MetaNetX MNXR95425

69. Cobalt (Co+2) transport via diffusion (extracellular to cytoplasm) (COBALTt5)
   Co2+ [cytosol] ⇌ Co2+ [extracellular space]
   Rhea 28578, 28579; MetaNetX MNXR96821

70. Cobalt transport via ABC system (COabc)
   ATP [cytosol] + Co2+ [extracellular space] + H2O [cytosol] → ADP [cytosol] + Co2+ [cytosol] + H+ [cytosol] + Phosphate [cytosol]
   Genes: JX_bin_39_GM000441 and JX_bin_39_GM000442 and JX_bin_39_GM000443
   Rhea 32779, 32780; MetaNetX MNXR96862

71. Copper transport via ABC system (Cuabc), EC 3.6.3.4
   ATP [cytosol] + Copper [extracellular space] + H2O [cytosol] → ADP [cytosol] + Copper [cytosol] + H+ [cytosol] + Phosphate [cytosol]
   Genes: JX_bin_39_GM000566
   Rhea 10376, 10377; MetaNetX MNXR96952

72. Copper export via ATPase (Cut1), EC 3.6.3.4
   ATP [cytosol] + Copper [cytosol] + H2O [cytosol] → ADP [cytosol] + Copper [extracellular space] + H+ [cytosol] + Phosphate [cytosol]
   Genes: JX_bin_39_GM000566
   Rhea 10376, 10377; MetaNetX MNXR96950

73. Magnesium transport via ABC system (MG2abc), EC 3.6.3.2
   ATP [cytosol] + H2O [cytosol] + Magnesium [extracellular space] → ADP [cytosol] + H+ [cytosol] + Magnesium [cytosol] + Phosphate [cytosol]
   Rhea 10260, 10261; MetaNetX MNXR101505

74. Magnesium transport in/out via permease (no H+) (MGt5)
   Magnesium [cytosol] ⇌ Magnesium [extracellular space]
   Genes: JX_bin_39_GM000504 or JX_bin_39_GM001068
   Rhea 29827, 29828; MetaNetX MNXR101507

Genes: JX_bin_39_GM000368, JX_bin_39_GM000825, JX_bin_39_GM000826, JX_bin_39_GM000269, JX_bin_39_GM000118, JX_bin_39_GM000041, JX_bin_39_GM000163, JX_bin_39_GM000441, JX_bin_39_GM000442, JX_bin_39_GM000443, JX_bin_39_GM000479, JX_bin_39_GM000566, JX_bin_39_GM000390, JX_bin_39_GM000645, JX_bin_39_GM000544, JX_bin_39_GM000543, JX_bin_39_GM000475, JX_bin_39_GM000476, JX_bin_39_GM000326, JX_bin_39_GM000504, JX_bin_39_GM001068, JX_bin_39_GM000993, JX_bin_39_GM001065, JX_bin_39_GM001067, JX_bin_39_GM001005, JX_bin_39_GM000471, JX_bin_39_GM000472, JX_bin_39_GM000473